AGORA 1.03 Vibrio fluvialis PG41: Nucleotide salvage pathway
Organism: Vibrio fluvialis PG41
4 reactions and 5 genes.

1. Adenine Phosphoribosyltransferase, EC 2.4.2.7, 2.4.2.8
   Adenine + 5-Phospho-alpha-D-ribose 1-diphosphate → AMP + Diphosphate  (cytosol)
   Genes: g.210314.CDS.190

2. Guanine Phosphoribosyltransferase, EC 2.4.2.22, 2.4.2.7, 2.4.2.8
   Guanine + 5-Phospho-alpha-D-ribose 1-diphosphate → GMP + Diphosphate  (cytosol)
   Genes: ((g.210314.CDS.4680 or g.210314.CDS.933)) or ((g.210314.CDS.3096))

3. Hypoxanthine Phosphoribosyltransferase (Hypoxanthine), EC 2.4.2.8
   Hypoxanthine + 5-Phospho-alpha-D-ribose 1-diphosphate → IMP + Diphosphate  (cytosol)
   Genes: g.210314.CDS.4680 or g.210314.CDS.933

4. uracil phosphoribosyltransferase, EC 2.4.2.9
   5-Phospho-alpha-D-ribose 1-diphosphate + uracil → Diphosphate + UMP  (cytosol)
   Genes: g.210314.CDS.3479

Genes: g.210314.CDS.190, g.210314.CDS.4680, g.210314.CDS.933, g.210314.CDS.3096, g.210314.CDS.3479